Biosynthesis of secondary metabolites in Yarrowia lipolytica (part 3 of 4)
Subsystem of v4.1.2 (Halion1/dFBA-Y.lipo), a genome-scale metabolic model of Yarrowia lipolytica. It holds 401 reactions and 246 genes.

- 3-oxopalmitoyl-CoA + coenzyme A → acetyl-CoA + myristoyl-CoA in the peroxisome. acetyl-CoA C-acyltransferase (myristoyl-CoA) (EC 2.3.1.16), encoded by YALI0E18568g. Reaction included due to orthology and bidirectional BLAST with S. cerevisiae gene, added by getModelFromHomology
- myristoyl-CoA + oxygen → hydrogen peroxide + trans-tetradec-2-enoyl-CoA in the peroxisome. acyl-CoA oxidase (tetradecanoyl-CoA) (EC 1.3.3.6), encoded by YALI0D24750g.
- H2O + myristoyl-CoA → coenzyme A + H+ + myristate in the peroxisome. peroxisomal acyl-CoA thioesterase (EC 3.1.2.2), encoded by YALI0F14729g. PMID 10092594. Reaction included due to orthology with S. cerevisiae gene, added by getModelFromHomology
- 3-oxotetradecanoyl-CoA + coenzyme A → acetyl-CoA + lauroyl-CoA in the peroxisome. acetyl-CoA C-acyltransferase (lauroyl-CoA) (EC 2.3.1.16), encoded by YALI0E18568g. Reaction included due to orthology and bidirectional BLAST with S. cerevisiae gene, added by getModelFromHomology
- lauroyl-CoA + oxygen → hydrogen peroxide + trans-dodec-2-enoyl-CoA in the peroxisome. acyl-CoA oxidase (dodecanoyl-CoA) (EC 1.3.3.6), encoded by YALI0D24750g.
- H2O + lauroyl-CoA → coenzyme A + H+ + laurate in the peroxisome. peroxisomal acyl-CoA thioesterase (EC 3.1.2.2), encoded by YALI0F14729g. PMID 10092594. Reaction included due to orthology with S. cerevisiae gene, added by getModelFromHomology
- 3-oxodecanoyl-CoA + coenzyme A → acetyl-CoA + octanoyl-CoA in the peroxisome. acetyl-CoA C-acyltransferase (octanoyl-CoA) (EC 2.3.1.16), encoded by YALI0E18568g. Reaction included due to orthology and bidirectional BLAST with S. cerevisiae gene, added by getModelFromHomology
- H2O + octanoyl-CoA → coenzyme A + H+ + octanoate in the peroxisome. peroxisomal acyl-CoA thioesterase (EC 3.1.2.2), encoded by YALI0F14729g. PMID 10092594. Reaction included due to orthology with S. cerevisiae gene, added by getModelFromHomology
- octanoyl-CoA + oxygen → hydrogen peroxide + trans-oct-2-enoyl-CoA in the peroxisome. acyl-CoA oxidase (octanoyl-CoA) (EC 1.3.3.6), encoded by YALI0D24750g or YALI0D27654g or YALI0C23859g. PMID 12697341. POX3, POX4, POX5
- 3-oxolauroyl-CoA + coenzyme A → acetyl-CoA + decanoyl-CoA in the peroxisome. acetyl-CoA C-acyltransferase (decanoyl-CoA) (EC 2.3.1.16), encoded by YALI0E18568g. Reaction included due to orthology and bidirectional BLAST with S. cerevisiae gene, added by getModelFromHomology
- decanoyl-CoA + oxygen → hydrogen peroxide + trans-dec-2-enoyl-CoA in the peroxisome. acyl-CoA oxidase (decanoyl-CoA) (EC 1.3.3.6), encoded by YALI0D24750g.
- decanoyl-CoA + H2O → coenzyme A + decanoate + H+ in the peroxisome. peroxisomal acyl-CoA thioesterase (EC 3.1.2.2), encoded by YALI0F14729g. PMID 10092594. Reaction included due to orthology with S. cerevisiae gene, added by getModelFromHomology
- ATP + coenzyme A + acetate → acetyl-CoA + AMP + diphosphate in the nucleus. acetyl-CoA synthetase nuclear (EC 6.2.1.1), encoded by YALI0F05962g. PMID 16857587. Reaction included due to bidirectional BLAST with S. cerevisiae gene, added by getModelFromHomology
- hexacosanoyl-CoA + oxygen → hydrogen peroxide + trans-hexacos-2-enoyl-CoA in the peroxisome. acyl-CoA oxidase (hexacosanoyl-CoA) (EC 1.3.3.6), encoded by YALI0D24750g.
- AMP + H+ + H2O → ammonium + IMP in the cytoplasm. adenosine monophosphate deaminase (EC 3.5.4.6), encoded by YALI0E11495g. Reaction included due to orthology and bidirectional BLAST with S. cerevisiae gene, added by getModelFromHomology
- AMP + ATP → 2 ADP in the cytoplasm. adenylate kinase (EC 2.7.4.3), encoded by YALI0B00704g. Reaction included due to bidirectional BLAST with S. cerevisiae gene, added by getModelFromHomology
- AMP + ATP → 2 ADP in the mitochondrion. adenylate kinase (EC 2.7.4.10), encoded by YALI0F26521g. Reaction included due to orthology and bidirectional BLAST with S. cerevisiae gene, added by getModelFromHomology
- AMP + GTP ⇌ ADP + GDP in the mitochondrion. adenylate kinase (GTP) (EC 2.7.4.10), encoded by YALI0F26521g. Reaction included due to orthology and bidirectional BLAST with S. cerevisiae gene, added by getModelFromHomology
- acetaldehyde + H+ + NADH → ethanol + NAD in the mitochondrion. mitochondrial alcohol dehydrogenase (EC 1.1.1.1), encoded by YALI0A15147g or YALI0A16379g or YALI0D25630g or YALI0E07766g or YALI0E17787g. PMID 12499363. Reaction included due to orthology with S. cerevisiae gene, added by getModelFromHomology
- 2-methylbutanal + H+ + NADH → 2-methylbutanol + NAD in the mitochondrion. aldehyde dehydrogenase (2-methylbutanol, NAD) (EC 1.1.1.1), encoded by YALI0A15147g or YALI0A16379g or YALI0D25630g or YALI0E07766g or YALI0E17787g. PMID 12499363. Reaction included due to orthology with S. cerevisiae gene, added by getModelFromHomology
- H+ + NADH + phenylacetaldehyde → 2-phenylethanol + NAD in the cytoplasm. aldehyde dehydrogenase (2-phenylethanol, NAD) (EC 1.1.1.-, 1.1.1.1, 1.1.1.284), encoded by YALI0A15147g or YALI0A16379g or YALI0D25630g or YALI0E07766g or YALI0E17787g or YALI0F09603g. PMID 12702265. Reaction included due to orthology with S. cerevisiae gene, added by getModelFromHomology
- H+ + NADH + phenylacetaldehyde → 2-phenylethanol + NAD in the mitochondrion. aldehyde dehydrogenase (2-phenylethanol, NAD) (EC 1.1.1.1), encoded by YALI0A15147g or YALI0A16379g or YALI0D25630g or YALI0E07766g or YALI0E17787g. PMID 12499363. Reaction included due to orthology with S. cerevisiae gene, added by getModelFromHomology
- H2O + NAD + 3-aminopropanal → beta-alanine + 2 H+ + NADH in the cytoplasm. aldehyde dehydrogenase (3-aminopropanal, NAD) (EC 1.2.1.3), encoded by YALI0C03025g or YALI0D07942g or YALI0E00264g or YALI0F04444g. PMID 12586697. Reaction included due to bidirectional BLAST with S. cerevisiae gene, added by getModelFromHomology
- acetaldehyde + H2O + NAD → acetate + 2 H+ + NADH in the mitochondrion. aldehyde dehydrogenase (acetylaldehyde, NAD) (EC 1.2.1.5), encoded by YALI0C03025g or YALI0D07942g or YALI0E00264g or YALI0F04444g. PMID 15256563. Reaction included due to orthology with S. cerevisiae gene, added by getModelFromHomology
- H2O + indol-3-ylacetaldehyde + NAD → 2 H+ + indole-3-acetate + NADH in the mitochondrion. aldehyde dehydrogenase (indole-3-acetaldehyde, NAD) (EC 1.2.1.5), encoded by YALI0C03025g or YALI0D07942g or YALI0E00264g or YALI0F04444g. Reaction included due to orthology with S. cerevisiae gene, added by getModelFromHomology
- 3-methylbutanal + H+ + NADH → isoamylol + NAD in the mitochondrion. aldehyde dehydrogenase (isoamyl alcohol, NAD) (EC 1.1.1.1), encoded by YALI0A15147g or YALI0A16379g or YALI0D25630g or YALI0E07766g or YALI0E17787g. PMID 12499363. Reaction included due to orthology with S. cerevisiae gene, added by getModelFromHomology
- H+ + isobutyraldehyde + NADH → isobutanol + NAD in the mitochondrion. aldehyde dehydrogenase (isobutyl alcohol, NAD) (EC 1.1.1.1), encoded by YALI0A15147g or YALI0A16379g or YALI0D25630g or YALI0E07766g or YALI0E17787g. PMID 12499363. Reaction included due to orthology with S. cerevisiae gene, added by getModelFromHomology
- H2O + NAD + phenylacetaldehyde → 2 H+ + NADH + phenylacetic acid in the cytoplasm. aldehyde dehydrogenase (phenylacetaldehyde, NAD) (EC 1.2.1.3), encoded by YALI0C03025g or YALI0D07942g or YALI0E00264g or YALI0F04444g. PMID 8801420. Reaction included due to bidirectional BLAST with S. cerevisiae gene, added by getModelFromHomology
- H+ + indol-3-ylacetaldehyde + NADH → NAD + tryptophol in the mitochondrion. aldehyde dehydrogenase (tryptophol, NAD) (EC 1.1.1.1), encoded by YALI0A15147g or YALI0A16379g or YALI0D25630g or YALI0E07766g or YALI0E17787g. PMID 12499363. Reaction included due to orthology with S. cerevisiae gene, added by getModelFromHomology
- 4-aminobutanal + H2O + NAD → gamma-aminobutyrate + 2 H+ + NADH in the mitochondrion. Aminobutyraldehyde dehydrogenase (EC 1.2.1.5), encoded by YALI0C03025g or YALI0D07942g or YALI0E00264g or YALI0F04444g.
- episterol + H+ + NADPH + oxygen → ergosta-5,7,24(28)-trien-3beta-ol + 2 H2O + NADP(+) in the cytoplasm. C-5 sterol desaturase (EC 1.14.19.20), encoded by YALI0D20878g. Reaction included due to orthology and bidirectional BLAST with S. cerevisiae gene, added by getModelFromHomology
- 2 hydrogen peroxide → 2 H2O + oxygen in the cytoplasm. catalase (EC 1.11.1.6), encoded by YALI0E34265g or YALI0E34749g or YALI0F30987g. PMID 3536508.
- 2 hydrogen peroxide → 2 H2O + oxygen in the peroxisome. catalase (EC 1.11.1.6), encoded by YALI0E34265g or YALI0E34749g or YALI0F30987g. PMID 9931255.
- farnesyl diphosphate + isopentenyl diphosphate → diphosphate + geranylgeranyl diphosphate in the lipid particle. cis-prenyltransferase step 01 (EC 2.5.1.87), encoded by YALI0C18799g or YALI0D17556g. PMID 12702274. Reaction included due to orthology and bidirectional BLAST with S. cerevisiae gene, added by getModelFromHomology
- geranylgeranyl diphosphate + isopentenyl diphosphate → diphosphate + pentaprenyl diphosphate in the lipid particle. cis-prenyltransferase step 02 (EC 2.5.1.87), encoded by YALI0C18799g or YALI0D17556g. PMID 12702274. Reaction included due to orthology and bidirectional BLAST with S. cerevisiae gene, added by getModelFromHomology
- isopentenyl diphosphate + pentaprenyl diphosphate → diphosphate + hexaprenyl diphosphate in the lipid particle. cis-prenyltransferase step 03 (EC 2.5.1.87), encoded by YALI0C18799g or YALI0D17556g. PMID 12702274. Reaction included due to orthology and bidirectional BLAST with S. cerevisiae gene, added by getModelFromHomology
- hexaprenyl diphosphate + isopentenyl diphosphate → diphosphate + heptaprenyl diphosphate in the lipid particle. cis-prenyltransferase step 04 (EC 2.5.1.87), encoded by YALI0C18799g or YALI0D17556g. PMID 12702274. Reaction included due to orthology and bidirectional BLAST with S. cerevisiae gene, added by getModelFromHomology
- heptaprenyl diphosphate + isopentenyl diphosphate → diphosphate + octaprenyl diphosphate in the lipid particle. cis-prenyltransferase step 05 (EC 2.5.1.87), encoded by YALI0C18799g or YALI0D17556g. PMID 12702274. Reaction included due to orthology and bidirectional BLAST with S. cerevisiae gene, added by getModelFromHomology
- isopentenyl diphosphate + octaprenyl diphosphate → diphosphate + nonaprenyl diphosphate in the lipid particle. cis-prenyltransferase step 06 (EC 2.5.1.87), encoded by YALI0C18799g or YALI0D17556g. PMID 12702274. Reaction included due to orthology and bidirectional BLAST with S. cerevisiae gene, added by getModelFromHomology
- isopentenyl diphosphate + nonaprenyl diphosphate → decaprenyl diphosphate + diphosphate in the lipid particle. cis-prenyltransferase step 07 (EC 2.5.1.87), encoded by YALI0C18799g or YALI0D17556g. PMID 12702274. Reaction included due to orthology and bidirectional BLAST with S. cerevisiae gene, added by getModelFromHomology
- decaprenyl diphosphate + isopentenyl diphosphate → diphosphate + undecaprenyl diphosphate in the lipid particle. cis-prenyltransferase step 08 (EC 2.5.1.87), encoded by YALI0C18799g or YALI0D17556g. PMID 12702274. Reaction included due to orthology and bidirectional BLAST with S. cerevisiae gene, added by getModelFromHomology
- isopentenyl diphosphate + undecaprenyl diphosphate → diphosphate + dodecaprenyl diphosphate in the lipid particle. cis-prenyltransferase step 09 (EC 2.5.1.87), encoded by YALI0C18799g or YALI0D17556g. PMID 12702274. Reaction included due to orthology and bidirectional BLAST with S. cerevisiae gene, added by getModelFromHomology
- dodecaprenyl diphosphate + isopentenyl diphosphate → diphosphate + tridecaprenyl diphosphate in the lipid particle. cis-prenyltransferase step 10 (EC 2.5.1.87), encoded by YALI0C18799g or YALI0D17556g. PMID 12702274. Reaction included due to orthology and bidirectional BLAST with S. cerevisiae gene, added by getModelFromHomology
- isopentenyl diphosphate + tridecaprenyl diphosphate → diphosphate + tetradecaprenyl diphosphate in the lipid particle. cis-prenyltransferase step 11 (EC 2.5.1.87), encoded by YALI0C18799g or YALI0D17556g. PMID 12702274. Reaction included due to orthology and bidirectional BLAST with S. cerevisiae gene, added by getModelFromHomology
- isopentenyl diphosphate + tetradecaprenyl diphosphate → diphosphate + pentadecaprenyl diphosphate in the lipid particle. cis-prenyltransferase step 12 (EC 2.5.1.87), encoded by YALI0C18799g or YALI0D17556g. PMID 12702274. Reaction included due to orthology and bidirectional BLAST with S. cerevisiae gene, added by getModelFromHomology
- isopentenyl diphosphate + pentadecaprenyl diphosphate → diphosphate + hexadecaprenyl diphosphate in the lipid particle. cis-prenyltransferase step 13 (EC 2.5.1.87), encoded by YALI0C18799g or YALI0D17556g. PMID 12702274. Reaction included due to orthology and bidirectional BLAST with S. cerevisiae gene, added by getModelFromHomology
- hexadecaprenyl diphosphate + isopentenyl diphosphate ⇌ diphosphate + heptadecaprenyl diphosphate in the lipid particle. cis-prenyltransferase step 14 (EC 2.5.1.87), encoded by YALI0C18799g or YALI0D17556g. PMID 12702274. Reaction included due to orthology and bidirectional BLAST with S. cerevisiae gene, added by getModelFromHomology
- heptadecaprenyl diphosphate + isopentenyl diphosphate ⇌ diphosphate + octadecaprenyl diphosphate in the lipid particle. cis-prenyltransferase step 15 (EC 2.5.1.87), encoded by YALI0C18799g or YALI0D17556g. PMID 12702274. Reaction included due to orthology and bidirectional BLAST with S. cerevisiae gene, added by getModelFromHomology
- isopentenyl diphosphate + octadecaprenyl diphosphate → diphosphate + nonadecaprenyl diphosphate in the lipid particle. cis-prenyltransferase step 16 (EC 2.5.1.87), encoded by YALI0C18799g or YALI0D17556g. PMID 12702274. Reaction included due to orthology and bidirectional BLAST with S. cerevisiae gene, added by getModelFromHomology
- isopentenyl diphosphate + nonadecaprenyl diphosphate → diphosphate + icosaprenyl diphosphate in the lipid particle. cis-prenyltransferase step 17 (EC 2.5.1.87), encoded by YALI0C18799g or YALI0D17556g. PMID 12702274. Reaction included due to orthology and bidirectional BLAST with S. cerevisiae gene, added by getModelFromHomology
- icosaprenyl diphosphate + isopentenyl diphosphate → diphosphate + henicosaprenyl diphosphate in the lipid particle. cis-prenyltransferase step 18 (EC 2.5.1.87), encoded by YALI0C18799g or YALI0D17556g. PMID 12702274. Reaction included due to orthology and bidirectional BLAST with S. cerevisiae gene, added by getModelFromHomology
- henicosaprenyl diphosphate + isopentenyl diphosphate → diphosphate + docosaprenyl diphosphate in the lipid particle. cis-prenyltransferase step 19 (EC 2.5.1.87), encoded by YALI0C18799g or YALI0D17556g. PMID 12702274. Reaction included due to orthology and bidirectional BLAST with S. cerevisiae gene, added by getModelFromHomology
- citrate ⇌ cis-aconitate + H2O in the cytoplasm. citrate to cis-aconitate(3-), cytoplasmic (EC 4.2.1.3), encoded by YALI0D09361g or YALI0E14949g. PMID 15975908.
- cis-aconitate + H2O ⇌ isocitrate in the cytoplasm. cis-aconitate(3-) to isocitrate (EC 4.2.1.3), encoded by YALI0D09361g or YALI0E14949g. PMID 15975908.
- isocitrate → glyoxylate + succinate in the cytoplasm. isocitrate lyase (EC 4.1.3.1, 4.1.3.30), encoded by YALI0C16885g or YALI0F31999g.
- hydrogen sulfide + O-acetyl-L-serine → acetate + H+ + L-cysteine in the cytoplasm. cysteine synthase (EC 2.5.1.47, 2.5.1.49), encoded by YALI0D25168g. PMID 21623372, 7765825. Reaction included due to orthology and bidirectional BLAST with S. cerevisiae gene, added by getModelFromHomology
- L-cysteine + O-acetyl-L-homoserine → acetate + H+ + L-cystathionine in the cytoplasm. cystathionine gamma-synthase (EC 2.5.1.48), encoded by YALI0D17402g. PMID 10821189. Reaction included due to orthology and bidirectional BLAST with S. cerevisiae gene, added by getModelFromHomology
- H2O + L-cystathionine → ammonium + L-homocysteine + pyruvate in the cytoplasm. cystathionine b-lyase (EC 4.4.1.8), encoded by YALI0D00605g. PMID 10922376. Reaction included due to orthology and bidirectional BLAST with S. cerevisiae gene, added by getModelFromHomology
- 5-methyltetrahydropteroyltri-L-glutamic acid + L-homocysteine → L-methionine + tetrahydropteroyltri-L-glutamic acid in the cytoplasm. 5-methyltetrahydropteroyltriglutamate-homocysteine S-methyltransferase (EC 2.1.1.14), encoded by YALI0E12683g. PMID 3542720. Reaction included due to orthology and bidirectional BLAST with S. cerevisiae gene, added by getModelFromHomology
- ATP + H2O + L-methionine → diphosphate + phosphate + S-adenosyl-L-methionine in the cytoplasm. methionine adenosyltransferase (EC 2.5.1.6), encoded by YALI0B14509g. PMID 194884. Reaction included due to orthology and bidirectional BLAST with S. cerevisiae gene, added by getModelFromHomology
- L-homocysteine + S-adenosyl-L-methionine → H+ + L-methionine + S-adenosyl-L-homocysteine in the cytoplasm. homocysteine S-methyltransferase (EC 2.1.1.10), encoded by YALI0F25641g. PMID 11013242. Reaction included due to orthology with S. cerevisiae gene, added by getModelFromHomology
- S-adenosyl-L-methionine + zymosterol → fecosterol + H+ + S-adenosyl-L-homocysteine in the cytoplasm. S-adenosyl-methionine delta-24-sterol-c-methyltransferase (EC 2.1.1.41), encoded by YALI0F08701g. Reaction included due to orthology and bidirectional BLAST with S. cerevisiae gene, added by getModelFromHomology
- 2 S-adenosyl-L-methionine + uroporphyrinogen III → H+ + precorrin-2 + 2 S-adenosyl-L-homocysteine in the cytoplasm. uroporphyrinogen methyltransferase (EC 2.1.1.107), encoded by YALI0A01133g. Reaction included due to orthology and bidirectional BLAST with S. cerevisiae gene, added by getModelFromHomology
- NAD + precorrin-2 → H+ + NADH + sirohydrochlorin in the cytoplasm. sirohydrochlorin dehydrogenase (EC 1.3.1.76, 4.99.1.4), encoded by YALI0E11385g. PMID 11980703. Reaction included due to orthology with S. cerevisiae gene, added by getModelFromHomology
- iron + sirohydrochlorin → 3 H+ + siroheme in the cytoplasm. sirohydrochlorin ferrochetalase (EC 1.3.1.76, 4.99.1.4), encoded by YALI0E11385g. PMID 11980703. Reaction included due to orthology with S. cerevisiae gene, added by getModelFromHomology
- 5-methyltetrahydrofolate + L-homocysteine → H+ + L-methionine + THF in the cytoplasm. methionine synthase (EC 2.1.1.14), encoded by YALI0E12683g. PMID 16083849. Reaction included due to orthology and bidirectional BLAST with S. cerevisiae gene, added by getModelFromHomology
- formaldehyde + glutathione + NAD → H+ + NADH + S-formylglutathione in the cytoplasm. formaldehyde dehydrogenase (EC 1.1.1.-, 1.1.1.1, 1.1.1.284), encoded by YALI0F09603g. Reaction included due to orthology and bidirectional BLAST with S. cerevisiae gene, added by getModelFromHomology
- glycogen + H2O → D-glucose in the cytoplasm. glucan 1,4-alpha-glucosidase (EC 2.4.1.25, 3.2.1.33), encoded by YALI0A19074g. PMID 11094287. Reaction included due to orthology and bidirectional BLAST with S. cerevisiae gene, added by getModelFromHomology
- ATP + D-glucose → ADP + D-glucose 6-phosphate + H+ in the cytoplasm. hexokinase (D-glucose:ATP) (EC 2.7.1.1, 2.7.1.2), encoded by YALI0B22308g or YALI0E15488g. PMID 6394965. Reaction included due to bidirectional BLAST with S. cerevisiae gene, added by getModelFromHomology
- D-glucose 6-phosphate ⇌ D-glucose 1-phosphate in the cytoplasm. phosphoglucomutase (EC 5.4.2.2), encoded by YALI0E02090g. PMID 18042468, 8119301. Reaction included due to orthology and bidirectional BLAST with S. cerevisiae gene, added by getModelFromHomology
- H+ + L-gamma-glutamyl phosphate + NADPH → L-glutamic 5-semialdehyde + NADP(+) + phosphate in the cytoplasm. glutamate-5-semialdehyde dehydrogenase (EC 1.2.1.41), encoded by YALI0E30481g. Reaction included due to orthology and bidirectional BLAST with S. cerevisiae gene, added by getModelFromHomology
- glycogen + phosphate → D-glucose 1-phosphate in the cytoplasm. glycogen phosphorylase (EC 2.4.1.1), encoded by YALI0F04169g. Reaction included due to orthology and bidirectional BLAST with S. cerevisiae gene, added by getModelFromHomology
- GTP + 3 H2O → 2,5-diamino-4-hydroxy-6-(5-phosphoribosylamino)pyrimidine + diphosphate + formate + 2 H+ in the cytoplasm. GTP cyclohydrolase II (EC 3.5.4.25), encoded by YALI0E02288g. Reaction included due to orthology and bidirectional BLAST with S. cerevisiae gene, added by getModelFromHomology
- ATP + D-fructose → ADP + D-fructose 6-phosphate + H+ in the cytoplasm. hexokinase (D-fructose:ATP) (EC 2.7.1.1), encoded by YALI0B22308g. Reaction included due to bidirectional BLAST with S. cerevisiae gene, added by getModelFromHomology
- ATP + D-mannose → ADP + D-mannose 6-phosphate + H+ in the cytoplasm. hexokinase (D-mannose:ATP) (EC 2.7.1.1), encoded by YALI0B22308g. Reaction included due to bidirectional BLAST with S. cerevisiae gene, added by getModelFromHomology
- D-mannose 1-phosphate ⇌ D-mannose 6-phosphate in the cytoplasm. phosphomannomutase (EC 5.4.2.8), encoded by YALI0D13112g. Reaction included due to bidirectional BLAST with S. cerevisiae gene, added by getModelFromHomology
- isocitrate + NADP(+) → 2-oxoglutarate + carbon dioxide + NADPH in the peroxisome. isocitrate dehydrogenase (NADP+), peroxisomal (EC 1.1.1.42), encoded by YALI0F04095g. PMID 9175438. Reaction included due to orthology and bidirectional BLAST with S. cerevisiae gene, added by getModelFromHomology
- ATP + coenzyme A + itaconate ⇌ ADP + itaconyl-CoA + phosphate in the mitochondrion. itaconate-CoA ligase (ADP-forming) (EC 6.2.1.5), encoded by YALI0D04741g and YALI0E24013g. PMID 9874242. Reaction included due to orthology and bidirectional BLAST with S. cerevisiae gene, added by getModelFromHomology
- L-allothreonine → acetaldehyde + L-glycine in the cytoplasm. L-allo-threonine aldolase (EC 4.1.2.48), encoded by YALI0A21417g. PMID 9151955. Reaction included due to orthology and bidirectional BLAST with S. cerevisiae gene, added by getModelFromHomology
- 1-pyrroline-3-hydroxy-5-carboxylic acid + 2 H+ + NADPH → L-proline + NADP(+) in the cytoplasm. L-hydroxyproline reductase (NADP) (EC 1.5.1.2), encoded by YALI0B14399g. Reaction included due to orthology with S. cerevisiae gene, added by getModelFromHomology
- L-serine → ammonium + pyruvate in the cytoplasm. L-serine deaminase (EC 4.3.1.17, 4.3.1.19), encoded by YALI0E10307g. PMID 2194168. Reaction included due to bidirectional BLAST with S. cerevisiae gene, added by getModelFromHomology
- L-threonine → 2-oxobutanoate + ammonium in the mitochondrion. L-threonine deaminase (EC 4.3.1.19), encoded by YALI0D02497g. PMID 3289762. Reaction included due to orthology and bidirectional BLAST with S. cerevisiae gene, added by getModelFromHomology
- 2-oxobutanoate + H+ + pyruvate → (S)-2-acetyl-2-hydroxybutanoate + carbon dioxide in the mitochondrion. 2-aceto-2-hydroxybutanoate synthase (EC 2.2.1.6), encoded by YALI0C00253g or (YALI0C09636g and YALI0C00253g). PMID 8972574. Reaction included due to orthology and bidirectional BLAST with S. cerevisiae gene, added by getModelFromHomology, manual curated grRules
- (S)-2-acetyl-2-hydroxybutanoate + H+ + NADPH → (2R,3R)-2,3-dihydroxy-3-methylpentanoate + NADP(+) in the mitochondrion. ketol-acid reductoisomerase (2-aceto-2-hydroxybutanoate) (EC 1.1.1.86), encoded by YALI0D03135g. PMID 3027658. Reaction included due to orthology and bidirectional BLAST with S. cerevisiae gene, added by getModelFromHomology
- (2R,3R)-2,3-dihydroxy-3-methylpentanoate → (S)-3-methyl-2-oxopentanoate + H2O in the mitochondrion. dihydroxy-acid dehydratase (2,3-dihydroxy-3-methylpentanoate) (EC 4.2.1.9), encoded by YALI0C23408g. PMID 14576278. Reaction included due to orthology and bidirectional BLAST with S. cerevisiae gene, added by getModelFromHomology
- (S)-2,3-epoxysqualene → lanosterol in the cytoplasm. lanosterol synthase (EC 5.4.99.7), encoded by YALI0F04378g. Reaction included due to bidirectional BLAST with S. cerevisiae gene, added by getModelFromHomology
- 2 H+ + lanosterol + 3 NADPH + 3 oxygen → 4,4-dimethyl-5alpha-cholesta-8,14,24-trien-3beta-ol + formate + 4 H2O + 3 NADP(+) in the cytoplasm. cytochrome P450 lanosterol 14-alpha-demethylase (NADP) (EC 1.14.13.70, 1.6.2.4), encoded by YALI0B05126g and YALI0D04422g. PMID 10622712. Reaction included due to bidirectional BLAST with S. cerevisiae gene, added by getModelFromHomology
- 4,4-dimethyl-5alpha-cholesta-8,14,24-trien-3beta-ol + H+ + NADPH → 14-demethyllanosterol + NADP(+) in the cytoplasm. C-14 sterol reductase (EC 1.3.1.70), encoded by YALI0B23298g. Reaction included due to orthology and bidirectional BLAST with S. cerevisiae gene, added by getModelFromHomology
- D-mannose 1-phosphate + GTP + H+ → diphosphate + GDP-alpha-D-mannose in the cytoplasm. mannose-1-phosphate guanylyltransferase (EC 2.7.7.13), encoded by YALI0C06490g. Reaction included due to orthology and bidirectional BLAST with S. cerevisiae gene, added by getModelFromHomology
- (2S,3R)-3-hydroxybutane-1,2,3-tricarboxylic acid → pyruvate + succinate in the mitochondrion. methylisocitrate lyase (EC 4.1.3.30), encoded by YALI0C16885g or YALI0F31999g. PMID 16332871.
- H+ + 2 pyruvate → 2-acetyllactic acid + carbon dioxide in the mitochondrion. acetolactate synthase (EC 2.2.1.6), encoded by YALI0C00253g or (YALI0C09636g and YALI0C00253g). PMID 8972574. Reaction included due to orthology and bidirectional BLAST with S. cerevisiae gene, added by getModelFromHomology, manual curated grRules
- 2-acetyllactic acid + H+ + NADPH → (R)-2,3-dihydroxy-3-methylbutanoate + NADP(+) in the mitochondrion. acetohydroxy acid isomeroreductase (EC 1.1.1.86), encoded by YALI0D03135g. PMID 8972574. Reaction included due to orthology and bidirectional BLAST with S. cerevisiae gene, added by getModelFromHomology
- (R)-2,3-dihydroxy-3-methylbutanoate → 3-methyl-2-oxobutanoate + H2O in the mitochondrion. dihydroxy-acid dehydratase (2,3-dihydroxy-3-methylbutanoate) (EC 4.2.1.9), encoded by YALI0C23408g. PMID 14576278. Reaction included due to orthology and bidirectional BLAST with S. cerevisiae gene, added by getModelFromHomology
- coenzyme A + NAD + pyruvate → acetyl-CoA + carbon dioxide + NADH in the mitochondrion. pyruvate dehydrogenase (EC 1.2.4.1, 1.8.1.4, 2.3.1.12), encoded by YALI0E27005g and YALI0F20702g and YALI0D20768g and YALI0B09845g and YALI0D23683g. PMID 8433986. Reaction included due to orthology and bidirectional BLAST with S. cerevisiae gene, added by getModelFromHomology, manual curated grRules
- ATP + dADP → ADP + dATP in the cytoplasm. nucleoside diphosphate kinase (EC 2.7.4.6), encoded by YALI0F09229g. Reaction included due to orthology with S. cerevisiae gene, added by getModelFromHomology
- ATP + dCDP → ADP + dCTP in the cytoplasm. nucleoside diphosphate kinase (EC 2.7.4.6), encoded by YALI0F09229g. Reaction included due to orthology with S. cerevisiae gene, added by getModelFromHomology
- ATP + dGDP → ADP + dGTP in the cytoplasm. nucleoside diphosphate kinase (EC 2.7.4.6), encoded by YALI0F09229g. Reaction included due to orthology with S. cerevisiae gene, added by getModelFromHomology
- ATP + dTDP → ADP + dTTP in the cytoplasm. nucleoside diphosphate kinase (EC 2.7.4.6), encoded by YALI0F09229g. Reaction included due to orthology with S. cerevisiae gene, added by getModelFromHomology
- ATP + GDP → ADP + GTP in the cytoplasm. nucleoside diphosphate kinase (EC 2.7.4.6), encoded by YALI0F09229g. Reaction included due to orthology with S. cerevisiae gene, added by getModelFromHomology
- ATP + IDP → ADP + ITP in the cytoplasm. nucleoside diphosphate kinase (EC 2.7.4.6), encoded by YALI0F09229g. Reaction included due to orthology with S. cerevisiae gene, added by getModelFromHomology
- ATP + dIDP ⇌ ADP + dITP in the cytoplasm. nucleoside diphosphate kinase (EC 2.7.4.6), encoded by YALI0F09229g. Reaction included due to orthology with S. cerevisiae gene, added by getModelFromHomology
- ATP + dUDP ⇌ ADP + dUTP in the cytoplasm. nucleoside diphosphate kinase (EC 2.7.4.6), encoded by YALI0F09229g. Reaction included due to orthology with S. cerevisiae gene, added by getModelFromHomology
- ATP + UDP → ADP + UTP in the cytoplasm. nucleoside-diphosphate kinase (ATP:UDP) (EC 2.7.4.6), encoded by YALI0F09229g. Reaction included due to orthology with S. cerevisiae gene, added by getModelFromHomology
- methanethiol + O-acetyl-L-homoserine → acetate + H+ + L-methionine in the cytoplasm. O-acetylhomoserine (thiol)-lyase (EC 2.5.1.47, 2.5.1.49), encoded by YALI0D25168g. PMID 15042590. Reaction included due to orthology and bidirectional BLAST with S. cerevisiae gene, added by getModelFromHomology